SRR22360822_bin.23 (ParkinsonLab/Chicken_microbiome): fucose degradation
Organism: an organism or community that the file does not name
3 reactions and 2 genes.

- L-Fucose ⇌ L-Fuculose in the cytosol. L-fucose aldose-ketose-isomerase (EC 5.3.1.25), encoded by k141_105139_4657_6429.
- ATP + L-Fuculose → H+ + ADP + L-Fuculose1-phosphate in the cytosol. ATP:L-fuculose 1-phosphotransferase (EC 2.7.1.51), encoded by k141_115915_5626_7128.
- L-Fuculose1-phosphate ⇌ Glycerone-phosphate + L-Lactaldehyde in the cytosol. L-Fuculose-1-phosphate lactaldehyde-lyase (EC 4.1.2.17), no gene assigned.

Genes: k141_105139_4657_6429, k141_115915_5626_7128